Folate Metabolism in an organism or community that the file does not name
Subsystem of yl_perox_manipulated (erik40021/Modeling_iGEM), a genome-scale metabolic model of an organism or community that the file does not name. It holds 29 reactions.

1. 4 amino 4 deoxychorismate synthase, EC 2.6.1.85
   chorismate + L_Glutamine => L_Glutamate + 4 amino 4 deoxychorismate  (cytoplasm)

2. 4 aminobenzoate synthase, EC 4.1.3.38
   4 amino 4 deoxychorismate => H + 4_Aminobenzoate + Pyruvate  (cytoplasm)

3. TetrahydrofolateL glutamate gamma ligase ADP forming, EC 6.3.2.17
   ATP + L_Glutamate + 5 6 7 8 Tetrahydrofolate <=> H + Phosphate + ADP + Tetrahydrofolyl Glu 2  (cytoplasm)

4. dihydrofolate synthase, EC 6.3.2.12, 6.3.2.17
   ATP + L_Glutamate + Dihydropteroate => H + Phosphate + ADP + 7 8 Dihydrofolate  (cytoplasm)

5. dihydrofolate reductase irreversible
   H + Nicotinamide adenine dinucleotide phosphate reduced + 7 8 Dihydrofolate => Nicotinamide adenine dinucleotide phosphate + 5 6 7 8 Tetrahydrofolate  (cytoplasm)

6. formate tetrahydrofolate ligase
   ATP + 5 6 7 8 Tetrahydrofolate + Formate => Phosphate + ADP + 10_Formyltetrahydrofolate  (cytoplasm)

7. methenyltetrahydrofolate cyclohydrolase, EC 1.5.1.15, 3.5.4.9
   H2O + 5 10 Methenyltetrahydrofolate <=> H + 10_Formyltetrahydrofolate  (cytoplasm)

8. dihydrofolate reductase mitochondrial, EC 1.5.1.3
   H + Nicotinamide adenine dinucleotide phosphate reduced + 7 8 Dihydrofolate => Nicotinamide adenine dinucleotide phosphate + 5 6 7 8 Tetrahydrofolate  (mitochondrion)

9. formate tetrahydrofolate ligase mitochondrial
   ATP + 5 6 7 8 Tetrahydrofolate + Formate => ADP + Phosphate + 10_Formyltetrahydrofolate  (mitochondrion)

10. Methionyl tRNA formyltransferase mitochondrial, EC 2.1.2.9
   10_Formyltetrahydrofolate + L Methionyl tRNA Met => H + 5 6 7 8 Tetrahydrofolate + N Formylmethionyl tRNA  (mitochondrion)

11. methenyltetrahydrifikate cyclohydrolase mitochondrial, EC 1.5.1.15, 3.5.4.9
   H2O + 5 10 Methenyltetrahydrofolate <=> H + 10_Formyltetrahydrofolate  (mitochondrion)

12. 5 formethyltetrahydrofolate cyclo ligase, EC 6.3.3.2
   ATP + 5_Formyltetrahydrofolate => Phosphate + ADP + 5 10 Methenyltetrahydrofolate  (cytoplasm)

13. methylenetetrahydrofolate dehydrogenase NADP, EC 1.5.1.5
   Nicotinamide adenine dinucleotide phosphate + 5 10 Methylenetetrahydrofolate <=> Nicotinamide adenine dinucleotide phosphate reduced + 5 10 Methenyltetrahydrofolate  (cytoplasm)

14. aspartate oxidase, EC 1.4.3.16
   L_Aspartate [cytoplasm] + Flavin adenine dinucleotide oxidized [mitochondrion] => H [cytoplasm] + Flavin adenine dinucleotide reduced [mitochondrion] + Iminoaspartate [cytoplasm]

15. quinolinate synthase, EC 2.5.1.72
   Dihydroxyacetone_phosphate + Iminoaspartate => 2 H2O + Phosphate + Quinolinate  (cytoplasm)

16. 5 10 methylenetetrahydrofolatereductase NADPH, EC 1.5.1.20
   2 H + Nicotinamide adenine dinucleotide phosphate reduced + 5 10 Methylenetetrahydrofolate => Nicotinamide adenine dinucleotide phosphate + 5_Methyltetrahydrofolate  (cytoplasm)

17. dihydroneopterin aldolase
   Dihydroneopterin => H + 2 Amino 4 hydroxy 6 hydroxymethyl 7 8 dihydropteridine + Glycolaldehyde  (mitochondrion)

18. dihydropteroate synthase mitochondrial
   4_Aminobenzoate + 2 Amino 4 hydroxy 6 hydroxymethyl 7 8 dihydropteridine => H2O + Dihydropteroate  (mitochondrion)

19. 2 amino 4 hydroxy 6 hydroxymethyldihydropteridine diphosphokinase mitochondrial
   ATP + 2 Amino 4 hydroxy 6 hydroxymethyl 7 8 dihydropteridine => H + AMP + 2 Amino 4 hydroxy 6 hydroxymethyl 7 8 dihydropteridine diphosphate  (mitochondrion)

20. dihydropteroate synthase mitochondrial, EC 2.5.1.15
   4_Aminobenzoate + 2 Amino 4 hydroxy 6 hydroxymethyl 7 8 dihydropteridine diphosphate => Diphosphate + Dihydropteroate  (mitochondrion)

21. 5 Formyltetrahydrofolate10 Formyltetrahydrofolate isomerase
   H2O + ATP + 5_Formyltetrahydrofolate => H + Phosphate + ADP + 10_Formyltetrahydrofolate  (cytoplasm)

22. GTP cyclohydrolase I, EC 3.5.4.16
   H2O + GTP => H + 2 Amino 4 hydroxy 6 erythro 1 2 3 trihydroxypropyl dihydropteridine triphosphate + Formate  (cytoplasm)

23. alkaline phosphatase Dihydroneopterin, EC 3.1.3.1
   3 H2O + 2 Amino 4 hydroxy 6 erythro 1 2 3 trihydroxypropyl dihydropteridine triphosphate => 2 H + 3 Phosphate + Dihydroneopterin  (cytoplasm)

24. Dihydroneopterin triphosphate pyrophosphatase, EC 3.6.1.67
   H2O + 2 Amino 4 hydroxy 6 erythro 1 2 3 trihydroxypropyl dihydropteridine triphosphate => H + Diphosphate + Dihydroneopterin_monophosphate  (cytoplasm)

25. Dihydroneopterin monophosphate dephosphorylase, EC 3.6.1, 3.6.1.-
   H2O + Dihydroneopterin_monophosphate => Phosphate + Dihydroneopterin  (cytoplasm)

26. methylenetetrahydrofolate dehydrogenase NAD, EC 1.5.1.15
   Nicotinamide adenine dinucleotide + 5 10 Methylenetetrahydrofolate => Nicotinamide adenine dinucleotide reduced + 5 10 Methenyltetrahydrofolate  (cytoplasm)

27. methylenetetrahydrofolate dehydrogenase NADP mitochondrial, EC 1.5.1.5
   Nicotinamide adenine dinucleotide phosphate + 5 10 Methylenetetrahydrofolate <=> Nicotinamide adenine dinucleotide phosphate reduced + 5 10 Methenyltetrahydrofolate  (mitochondrion)

28. tetrahydrofolate aminomethyltransferase mitochondrial, EC 2.1.2.10
   H2O + 5 10 Methenyltetrahydrofolate => H + 5_Formyltetrahydrofolate  (mitochondrion)

29. 5 formethyltetrahydrofolate cyclo ligase mitochondrial, EC 6.3.3.2
   ATP + 5_Formyltetrahydrofolate => ADP + Phosphate + 5 10 Methenyltetrahydrofolate  (mitochondrion)